Starch and sucrose metabolism - Flavobacterium psychrophilum Z2
KEGG pathway fpsz00500
Organism: Flavobacterium psychrophilum Z2 (Prokaryotes > Bacteria > Bacteroidota > Flavobacterium)
Derived from the reference map by orthology, which does not show that the pathway is active here.
Class: Metabolism > Carbohydrate metabolism

Reactions
- ADP-glucose => Amylose. ADP-glucose + Amylose <=> ADP + Amylose (R02421, EC 2.4.1.21). Catalysed by starch synthase: AMR72_09210.
- D-Glucose 1-phosphate <=> D-Glucose 6-phosphate (R08639, EC 5.4.2.2). Catalysed by phosphoglucomutase: AMR72_05530.
- alpha,alpha-Trehalose => D-Glucose. alpha,alpha-Trehalose + H2O <=> 2 D-Glucose (R00010, EC 3.2.1.28). Catalysed by alpha,alpha-trehalase: AMR72_02180.
- beta-D-Glucose 1-phosphate <=> D-Glucose 6-phosphate (R11310, EC 5.4.2.6). Catalysed by beta-phosphoglucomutase: AMR72_12175.
- D-Glucose 6-phosphate <=> D-Fructose 6-phosphate (R00771, EC 5.3.1.9). Catalysed by glucose-6-phosphate isomerase: pgi (AMR72_11015).
- UDP-glucose + D-Glucose 6-phosphate => alpha,alpha'-Trehalose 6-phosphate. UDP-glucose + alpha-D-Glucose 6-phosphate <=> UDP + alpha,alpha'-Trehalose 6-phosphate (R02737, EC 2.4.1.15). Catalysed by trehalose 6-phosphate synthase/phosphatase: AMR72_02175.
- alpha,alpha'-Trehalose 6-phosphate => alpha,alpha-Trehalose. alpha,alpha'-Trehalose 6-phosphate + H2O <=> alpha,alpha-Trehalose + Orthophosphate (R02778, EC 3.1.3.12). Catalysed by trehalose 6-phosphate synthase/phosphatase: AMR72_02175.
- Cellobiose => D-Glucose. Cellobiose + H2O <=> 2 D-Glucose (R00306, EC 3.2.1.21). Catalysed by beta-glucosidase: AMR72_02960, AMR72_12465, AMR72_11275, AMR72_04025, AMR72_08460, AMR72_08465; beta-glucosidase: AMR72_05745.
- Cellulose => Cellodextrin. Cellulose + H2O <=> Cellulose + Cellodextrin (R11307, EC 3.2.1.4). Catalysed by endoglucanase: AMR72_03010, AMR72_03685.
- Cellodextrin => Cellobiose + D-Glucose. Cellodextrin + (n-2) H2O <=> (n-2) D-Glucose + Cellobiose (R02887, EC 3.2.1.21). Catalysed by beta-glucosidase: AMR72_02960, AMR72_12465, AMR72_11275, AMR72_04025, AMR72_08460, AMR72_08465; beta-glucosidase: AMR72_05745.
- Cellodextrin <=> Cellobiose (R11308, EC 3.2.1.4). Catalysed by endoglucanase: AMR72_03010, AMR72_03685.
- Starch => D-Glucose. Starch + H2O <=> D-Glucose + Starch (R01790, EC 3.2.1.3). Catalysed by glucan 1,4-alpha-glucosidase: AMR72_12365.
- Starch <=> Dextrin + Maltose (R02112, EC 3.2.1.1). Catalysed by alpha-amylase: AMR72_06460, AMR72_06190.
- Maltose => D-Glucose. Maltose + H2O <=> 2 D-Glucose (R00028, EC 3.2.1.20). Catalysed by alpha-glucosidase: AMR72_14000, AMR72_15040, AMR72_03235, AMR72_08455.
- Maltose => D-Glucose + beta-D-Glucose 1-phosphate. Maltose + Orthophosphate <=> D-Glucose + beta-D-Glucose 1-phosphate (R01555, EC 2.4.1.8). Catalysed by maltose phosphorylase: AMR72_12180.
- Dextrin => D-Glucose. Dextrin + H2O <=> D-Glucose + Dextrin (R01791, EC 3.2.1.3). Catalysed by glucan 1,4-alpha-glucosidase: AMR72_12365.
- Maltodextrin => Maltose. Maltodextrin + H2O <=> Maltose (R11262, EC 3.2.1.1). Catalysed by alpha-amylase: AMR72_06460, AMR72_06190.
- Sucrose => D-Glucose + D-Fructose. Sucrose + H2O <=> D-Fructose + D-Glucose (R00801, EC 3.2.1.20). Catalysed by alpha-glucosidase: AMR72_14000, AMR72_15040, AMR72_03235, AMR72_08455.
- D-Fructose => D-Fructose 6-phosphate. ATP + D-Fructose <=> ADP + D-Fructose 6-phosphate (R00760, EC 2.7.1.4). Catalysed by fructokinase: AMR72_17845.
- beta-D-Glucoside => D-Glucose. beta-D-Glucoside + H2O <=> D-Glucose + ROH (R03527, EC 3.2.1.21). Catalysed by beta-glucosidase: AMR72_02960, AMR72_12465, AMR72_11275, AMR72_04025, AMR72_08460, AMR72_08465; beta-glucosidase: AMR72_05745.
